A KEGG organism pathway
Organism: Metarhizium robertsii (Eukaryotes > Fungi > Ascomycetes > Sordariomycetes)
The steps and any description are KEGG's general ones. This genome's genes are matched to them by orthology.

[Reaction sequence 1]
1) Pyruvate => (S)-2-Acetolactate. (S)-2-Acetolactate + CO2 <=> 2 Pyruvate (R00226, EC 2.2.1.6). Catalysed by acetolactate synthase I/II/III large subunit: MAA_00302, MAA_04873; acetolactate synthase I/III small subunit: MAA_07650.
2) (S)-2-Acetolactate <=> 3-Hydroxy-3-methyl-2-oxobutanoic acid (R05071, EC 1.1.1.86). Catalysed by ketol-acid reductoisomerase: MAA_03009.
3) 3-Hydroxy-3-methyl-2-oxobutanoic acid => (R)-2,3-Dihydroxy-3-methylbutanoate. (R)-2,3-Dihydroxy-3-methylbutanoate + NADP+ <=> 3-Hydroxy-3-methyl-2-oxobutanoic acid + NADPH + H+ (R04440, EC 1.1.1.86). Catalysed by ketol-acid reductoisomerase: MAA_03009.
* Alternative to steps 2-3: (S)-2-Acetolactate => (R)-2,3-Dihydroxy-3-methylbutanoate. (R)-2,3-Dihydroxy-3-methylbutanoate + NADP+ <=> (S)-2-Acetolactate + NADPH + H+ (R04439, EC 1.1.1.86). Catalysed by ketol-acid reductoisomerase: MAA_03009.
4) (R)-2,3-Dihydroxy-3-methylbutanoate => 3-Methyl-2-oxobutanoic acid. (R)-2,3-Dihydroxy-3-methylbutanoate <=> 3-Methyl-2-oxobutanoic acid + H2O (R04441, EC 4.2.1.9). Catalysed by dihydroxy-acid dehydratase: MAA_02431, MAA_04754.
5) 3-Methyl-2-oxobutanoic acid <=> L-Valine. L-Valine + 2-Oxoglutarate <=> 3-Methyl-2-oxobutanoic acid + L-Glutamate (R01214, EC 2.6.1.42). Catalysed by branched-chain amino acid aminotransferase: MAA_01645, MAA_02100, MAA_07934, MAA_08066, MAA_10039.
6) New starting compound: 2-Oxobutanoate => (S)-2-Aceto-2-hydroxybutanoate. Pyruvate + 2-Oxobutanoate <=> (S)-2-Aceto-2-hydroxybutanoate + CO2 (R08648, EC 2.2.1.6). Catalysed by acetolactate synthase I/II/III large subunit: MAA_00302, MAA_04873; acetolactate synthase I/III small subunit: MAA_07650.
7) (S)-2-Aceto-2-hydroxybutanoate <=> (R)-3-Hydroxy-3-methyl-2-oxopentanoate (R05069, EC 1.1.1.86). Catalysed by ketol-acid reductoisomerase: MAA_03009.
8) (R)-3-Hydroxy-3-methyl-2-oxopentanoate => (R)-2,3-Dihydroxy-3-methylpentanoate. (R)-2,3-Dihydroxy-3-methylpentanoate + NADP+ <=> (R)-3-Hydroxy-3-methyl-2-oxopentanoate + NADPH + H+ (R05068, EC 1.1.1.86). Catalysed by ketol-acid reductoisomerase: MAA_03009.
9) (R)-2,3-Dihydroxy-3-methylpentanoate => (S)-3-Methyl-2-oxopentanoic acid. (R)-2,3-Dihydroxy-3-methylpentanoate <=> (S)-3-Methyl-2-oxopentanoic acid + H2O (R05070, EC 4.2.1.9). Catalysed by dihydroxy-acid dehydratase: MAA_02431, MAA_04754.
10) (S)-3-Methyl-2-oxopentanoic acid <=> L-Isoleucine. L-Isoleucine + 2-Oxoglutarate <=> (S)-3-Methyl-2-oxopentanoic acid + L-Glutamate (R02199, EC 2.6.1.42). Catalysed by branched-chain amino acid aminotransferase: MAA_01645, MAA_02100, MAA_07934, MAA_08066, MAA_10039.

[Reaction sequence 2]
1) Oxaloacetate + Acetyl-CoA => Citrate. Citrate + CoA <=> Acetyl-CoA + H2O + Oxaloacetate (R00351, EC 2.3.3.1, 2.3.3.5). Catalysed by citrate synthase: MAA_01022, MAA_01828, MAA_06270.
2) Citrate => Isocitrate. Citrate <=> cis-Aconitate + H2O (R01325, EC 4.2.1.3). Catalysed by aconitate hydratase: MAA_04449. Then: Isocitrate <=> cis-Aconitate + H2O (R01900, EC 4.2.1.3). Catalysed by aconitate hydratase: MAA_04449. Alternatively: Citrate <=> Isocitrate (R01324, EC 4.2.1.3). Catalysed by aconitate hydratase: MAA_04449.
3) Isocitrate => 2-Oxoglutarate. Isocitrate + NADP+ <=> Oxalosuccinate + NADPH + H+ (R01899, EC 1.1.1.42). Catalysed by isocitrate dehydrogenase: MAA_03118. Then: Oxalosuccinate <=> 2-Oxoglutarate + CO2 (R00268, EC 1.1.1.42). Catalysed by isocitrate dehydrogenase: MAA_03118. Alternatively: Isocitrate + NADP+ <=> 2-Oxoglutarate + CO2 + NADPH + H+ (R00267, EC 1.1.1.42). Catalysed by isocitrate dehydrogenase: MAA_03118. Alternatively: Isocitrate + NAD+ <=> 2-Oxoglutarate + CO2 + NADH + H+ (R00709, EC 1.1.1.41). Catalysed by isocitrate dehydrogenase (NAD+): MAA_01213, MAA_07472.

[Reaction sequence 3]
1) 2-Oxoglutarate + Acetyl-CoA => (R)-2-Hydroxybutane-1,2,4-tricarboxylate. Acetyl-CoA + H2O + 2-Oxoglutarate <=> (R)-2-Hydroxybutane-1,2,4-tricarboxylate + CoA (R00271, EC 2.3.3.14). Catalysed by homocitrate synthase: MAA_04642, MAA_08803.
2) (R)-2-Hydroxybutane-1,2,4-tricarboxylate => (Z)-But-1-ene-1,2,4-tricarboxylate. (R)-2-Hydroxybutane-1,2,4-tricarboxylate <=> (Z)-But-1-ene-1,2,4-tricarboxylate + H2O (R03444, EC 4.2.1.-). Catalysed by homoaconitase: MAA_02899.
3) (Z)-But-1-ene-1,2,4-tricarboxylate => Homoisocitrate. Homoisocitrate <=> (Z)-But-1-ene-1,2,4-tricarboxylate + H2O (R04371, EC 4.2.1.36). Catalysed by homoaconitate hydratase: MAA_04686, MAA_09361.
4) Homoisocitrate => 2-Oxoadipate. Homoisocitrate + NAD+ <=> 2-Oxoadipate + CO2 + NADH + H+ (R01934, EC 1.1.1.87). Catalysed by homoisocitrate dehydrogenase: MAA_00573.

[Reaction sequence 4]
1) 3-Methyl-2-oxobutanoic acid + Acetyl-CoA => alpha-Isopropylmalate. alpha-Isopropylmalate + CoA <=> Acetyl-CoA + 3-Methyl-2-oxobutanoic acid + H2O (R01213, EC 2.3.3.13). Catalysed by 2-isopropylmalate synthase: MAA_00163.
2) alpha-Isopropylmalate => (2R,3S)-3-Isopropylmalate. alpha-Isopropylmalate <=> 2-Isopropylmaleate + H2O (R03968, EC 4.2.1.33). Catalysed by 3-isopropylmalate dehydratase: MAA_10405. Then: (2R,3S)-3-Isopropylmalate <=> 2-Isopropylmaleate + H2O (R04001, EC 4.2.1.33). Catalysed by 3-isopropylmalate dehydratase: MAA_10405.
3) (2R,3S)-3-Isopropylmalate => 4-Methyl-2-oxopentanoate. (2R,3S)-3-Isopropylmalate + NAD+ <=> (2S)-2-Isopropyl-3-oxosuccinate + NADH + H+ (R04426, EC 1.1.1.85). Catalysed by 3-isopropylmalate dehydrogenase: MAA_03805, MAA_07066. Then: 4-Methyl-2-oxopentanoate + CO2 <=> (2S)-2-Isopropyl-3-oxosuccinate (R01652). Non-enzymatic.

[Reaction sequence 5 (genes listed for only part of it)]
1) L-Glutamate => N-Acetyl-L-glutamate. Acetyl-CoA + L-Glutamate <=> CoA + N-Acetyl-L-glutamate (R00259, EC 2.3.1.1). Catalysed by amino-acid N-acetyltransferase: MAA_05287; glutamate N-acetyltransferase / amino-acid N-acetyltransferase: MAA_01549.
2) N-Acetyl-L-glutamate => N-Acetyl-L-glutamate 5-phosphate. Reaction R02649. No gene is listed for this step.
3) N-Acetyl-L-glutamate 5-phosphate => N-Acetyl-L-glutamate 5-semialdehyde. Reaction R03443. No gene is listed for this step.
4) N-Acetyl-L-glutamate 5-semialdehyde => N-Acetylornithine. N-Acetylornithine + 2-Oxoglutarate <=> N-Acetyl-L-glutamate 5-semialdehyde + L-Glutamate (R02283, EC 2.6.1.11). Catalysed by acetylornithine aminotransferase: MAA_01721.
5) N-Acetylornithine => L-Ornithine. N-Acetylornithine + H2O <=> Acetate + L-Ornithine (R00669, EC 3.5.1.16). Catalysed by acetylornithine deacetylase: MAA_01190. Alternatively: N-Acetylornithine + L-Glutamate <=> L-Ornithine + N-Acetyl-L-glutamate (R02282, EC 2.3.1.35). Catalysed by glutamate N-acetyltransferase / amino-acid N-acetyltransferase: MAA_01549.

[Further reactions]
* D-erythro-3-Methylmalate => 2-Oxobutanoate. 2-Oxobutanoate + CO2 + NADH + H+ <=> D-erythro-3-Methylmalate + NAD+ (R00994, EC 1.1.1.85). Catalysed by 3-isopropylmalate dehydrogenase: MAA_03805, MAA_07066.
* L-Aspartate => 4-Phospho-L-aspartate. ATP + L-Aspartate <=> ADP + 4-Phospho-L-aspartate (R00480, EC 2.7.2.4). Catalysed by aspartate kinase: MAA_06807.
* 4-Phospho-L-aspartate => L-Aspartate 4-semialdehyde. L-Aspartate 4-semialdehyde + Orthophosphate + NADP+ <=> 4-Phospho-L-aspartate + NADPH + H+ (R02291, EC 1.2.1.11). Catalysed by aspartate-semialdehyde dehydrogenase: MAA_07395.
* 2-Oxoglutarate <=> L-Glutamate. L-Alanine + 2-Oxoglutarate <=> Pyruvate + L-Glutamate (R00258, EC 2.6.1.2). Catalysed by alanine transaminase: MAA_02241.
* Links 2-Oxoglutarate + L-Phenylalanine and L-Glutamate + Phenylpyruvate. L-Phenylalanine + 2-Oxoglutarate <=> Phenylpyruvate + L-Glutamate (R00694, EC 2.6.1.1, 2.6.1.5, 2.6.1.57). Catalysed by aromatic amino acid aminotransferase I / 2-aminoadipate transaminase: MAA_00168; aspartate aminotransferase, cytoplasmic: MAA_06467; aspartate aminotransferase, mitochondrial: MAA_02669.
* Links 2-Oxoglutarate + L-Tyrosine and L-Glutamate + 3-(4-Hydroxyphenyl)pyruvate. L-Tyrosine + 2-Oxoglutarate <=> 3-(4-Hydroxyphenyl)pyruvate + L-Glutamate (R00734, EC 2.6.1.1, 2.6.1.5, 2.6.1.57). Catalysed by aromatic amino acid aminotransferase I / 2-aminoadipate transaminase: MAA_00168; aspartate aminotransferase, cytoplasmic: MAA_06467; aspartate aminotransferase, mitochondrial: MAA_02669.
* 2-Oxoglutarate => Succinyl-CoA. 2-Oxoglutarate + CoA + NAD+ <=> Succinyl-CoA + CO2 + NADH + H+ (R08549, EC 1.2.1.105). Catalysed by 2-oxoglutarate dehydrogenase E1 component: MAA_05310; dihydrolipoyl dehydrogenase: MAA_04490; 2-oxoglutarate dehydrogenase E2 component (dihydrolipoamide succinyltransferase): MAA_04470.
* Homoisocitrate => Oxaloglutarate. Homoisocitrate + NAD+ <=> Oxaloglutarate + NADH + H+ (R04862, EC 1.1.1.87). Catalysed by homoisocitrate dehydrogenase: MAA_00573.
* Oxaloglutarate => 2-Oxoadipate. Oxaloglutarate <=> 2-Oxoadipate + CO2 (R01936, EC 1.1.1.87). Catalysed by homoisocitrate dehydrogenase: MAA_00573.
* 2-Oxoadipate => Glutaryl-CoA. 2-Oxoadipate + CoA + NAD+ <=> Glutaryl-CoA + CO2 + NADH + H+ (R01933, EC 1.2.1.-). Catalysed by dihydrolipoyl dehydrogenase: MAA_04490; 2-oxoglutarate dehydrogenase E2 component (dihydrolipoamide succinyltransferase): MAA_04470.
* 2-Oxoadipate <=> L-2-Aminoadipate. L-2-Aminoadipate + 2-Oxoglutarate <=> 2-Oxoadipate + L-Glutamate (R01939, EC 2.6.1.39). Catalysed by aromatic amino acid aminotransferase I / 2-aminoadipate transaminase: MAA_00168.
* Pyruvate => Acetyl-CoA. Pyruvate + CoA + NAD+ <=> Acetyl-CoA + CO2 + NADH + H+ (R00209, EC 1.2.1.104). Catalysed by pyruvate dehydrogenase E1 component subunit alpha: MAA_03559; pyruvate dehydrogenase E1 component subunit beta: MAA_08787; dihydrolipoyl dehydrogenase: MAA_04490; pyruvate dehydrogenase E2 component (dihydrolipoyllysine-residue acetyltransferase): MAA_02750.
* 3-Methyl-2-oxobutanoic acid => 2-Methylpropanoyl-CoA. 3-Methyl-2-oxobutanoic acid + CoA + NAD+ <=> 2-Methylpropanoyl-CoA + CO2 + NADH + H+ (R01210, EC 1.2.1.25). Catalysed by 2-oxoisovalerate dehydrogenase E1 component subunit alpha: MAA_01990; 2-oxoisovalerate dehydrogenase E1 component subunit beta: MAA_02197; dihydrolipoyl dehydrogenase: MAA_04490; 2-oxoisovalerate dehydrogenase E2 component (dihydrolipoyl transacylase): MAA_04069.
* 2-Oxobutanoate <=> (S)-2-Aminobutanoate. (S)-2-Aminobutanoate + 2-Oxoglutarate <=> 2-Oxobutanoate + L-Glutamate (R10991, EC 2.6.1.42). Catalysed by branched-chain amino acid aminotransferase: MAA_01645, MAA_02100, MAA_07934, MAA_08066, MAA_10039.
* (S)-3-Methyl-2-oxopentanoic acid => (S)-2-Methylbutanoyl-CoA. (S)-3-Methyl-2-oxopentanoic acid + CoA + NAD+ <=> (S)-2-Methylbutanoyl-CoA + CO2 + NADH + H+ (R03171, EC 1.2.1.25). Catalysed by 2-oxoisovalerate dehydrogenase E1 component subunit alpha: MAA_01990; 2-oxoisovalerate dehydrogenase E1 component subunit beta: MAA_02197; dihydrolipoyl dehydrogenase: MAA_04490; 2-oxoisovalerate dehydrogenase E2 component (dihydrolipoyl transacylase): MAA_04069.
* Oxaloacetate <=> L-Aspartate. L-Aspartate + 2-Oxoglutarate <=> Oxaloacetate + L-Glutamate (R00355, EC 2.6.1.1). Catalysed by aspartate aminotransferase, cytoplasmic: MAA_06467; aspartate aminotransferase, mitochondrial: MAA_02669.
* alpha-Isopropylmalate => (2R,3S)-3-Isopropylmalate. (2R,3S)-3-Isopropylmalate <=> alpha-Isopropylmalate (R10170, EC 4.2.1.33). Catalysed by 3-isopropylmalate dehydratase: MAA_10405.
* (2R,3S)-3-Isopropylmalate => 4-Methyl-2-oxopentanoate. (2R,3S)-3-Isopropylmalate + NAD+ <=> 4-Methyl-2-oxopentanoate + CO2 + NADH + H+ (R10052, EC 1.1.1.85). Catalysed by 3-isopropylmalate dehydrogenase: MAA_03805, MAA_07066.
* 4-Methyl-2-oxopentanoate <=> L-Leucine. L-Leucine + 2-Oxoglutarate <=> 4-Methyl-2-oxopentanoate + L-Glutamate (R01090, EC 2.6.1.42). Catalysed by branched-chain amino acid aminotransferase: MAA_01645, MAA_02100, MAA_07934, MAA_08066, MAA_10039.
* 4-Methyl-2-oxopentanoate => 3-Methylbutanoyl-CoA. 4-Methyl-2-oxopentanoate + CoA + NAD+ <=> 3-Methylbutanoyl-CoA + CO2 + NADH + H+ (R01651, EC 1.2.1.25). Catalysed by 2-oxoisovalerate dehydrogenase E1 component subunit alpha: MAA_01990; 2-oxoisovalerate dehydrogenase E1 component subunit beta: MAA_02197; dihydrolipoyl dehydrogenase: MAA_04490; 2-oxoisovalerate dehydrogenase E2 component (dihydrolipoyl transacylase): MAA_04069.
* L-Alanine <=> Pyruvate. L-Alanine + Glyoxylate <=> Pyruvate + Glycine (R00369, EC 2.6.1.44). Catalysed by alanine-glyoxylate transaminase / serine-glyoxylate transaminase / serine-pyruvate transaminase: MAA_02574.
* Links 2-Oxo-5-methylthiopentanoic acid and Homomethionine. 2-Oxo-5-methylthiopentanoic acid + L-Amino acid <=> Homomethionine + 2-Oxo acid (R08622, EC 2.6.1.-). Catalysed by branched-chain amino acid aminotransferase: MAA_01645, MAA_02100, MAA_07934, MAA_08066, MAA_10039.
* Links 2-Oxo-6-methylthiohexanoic acid and Dihomomethionine. 2-Oxo-6-methylthiohexanoic acid + L-Amino acid <=> Dihomomethionine + 2-Oxo acid (R08626, EC 2.6.1.-). Catalysed by branched-chain amino acid aminotransferase: MAA_01645, MAA_02100, MAA_07934, MAA_08066, MAA_10039.

The pathway described above: 2-Oxocarboxylic acid metabolism - Metarhizium robertsii
KEGG pathway maj01210
Class: Pathway map

[Modules complete in this genome]
* Valine/isoleucine biosynthesis, pyruvate => valine / 2-oxobutanoate => isoleucine (M00019)
* Citrate cycle, first carbon oxidation, oxaloacetate => 2-oxoglutarate (M00010)
* Citrate cycle, second carbon oxidation, 2-oxoglutarate => oxaloacetate (M00011)
* Lysine biosynthesis, 2-oxoglutarate => 2-oxoadipate (M00433)
* Leucine biosynthesis, 2-oxoisovalerate => 2-oxoisocaproate (M00432)
* Pyruvate oxidation, pyruvate => acetyl-CoA (M00307)
